One subsystem of filtered-Reactions.tbl (DriesClose/Validation-PaRMMoSaHN), a genome-scale metabolic model of an organism or community that the file does not name: 6 reactions and 1 gene.

1. ATP:NAD+ 2'-phosphotransferase, EC 2.7.1.23
   ATP + NAD → H+ + ADP + NADP  (cytosol)
   Genes: KDHFCO_02020

2. NAD kinase (GTP), EC 2.7.1.23
   NAD + GTP → H+ + NADP + GDP  (cytosol)
   Genes: KDHFCO_02020

3. NAD kinase (dATP), EC 2.7.1.23
   NAD + dATP → H+ + NADP + dADP  (cytosol)
   Genes: KDHFCO_02020

4. NAD kinase (dGTP), EC 2.7.1.23
   NAD + dGTP → H+ + NADP + dGDP  (cytosol)
   Genes: KDHFCO_02020

5. NAD kinase (dCTP), EC 2.7.1.23
   NAD + dCTP → H+ + NADP + dCDP  (cytosol)
   Genes: KDHFCO_02020

6. NAD kinase (dTTP), EC 2.7.1.23
   NAD + TTP → H+ + NADP + dTDP  (cytosol)
   Genes: KDHFCO_02020

Subsystem: NAD phosphorylation and transhydrogenation